241209_NGAM_coef_update_GAM (AzizBenA/iABA974_SoF1_GEM): Glyoxylate Metabolism
Organism: an organism or community that the file does not name
4 reactions and 5 genes.
The model file names no subsystems; reactions are grouped by the subsystem or pathway that their identifiers have in BiGG, VMH, KEGG or MetaCyc, so a group may be only a fragment of its pathway.

- Dehydroglycine + H2O + H+ → Glyoxylate + Ammonium in the cytosol. Dehydroglycine Hydratase, spontaneous (no gene).
- 2 Glyoxylate + H+ → 2-Hydroxy-3-oxopropanoate + CO2 in the cytosol. Glyoxalate carboligase (EC 4.1.1.47), encoded by AAFOLC_18280 or AAFOLC_21805. Rhea 10136, 10137; KEGG R00013; MetaNetX MNXR100303.
- Glyoxylate + H+ + NADH → Glycolate + NAD+ in the cytosol. Glycolate dehydrogenase (NAD) (EC 1.1.1.26, 1.1.1.29, 1.1.1.79), encoded by AAFOLC_03860 or AAFOLC_20345. Rhea 18229, 18230; KEGG R00717; MetaNetX MNXR100331.
- Glyoxylate + H+ + NADPH → Glycolate + NADP+ in the cytosol. Glycolate dehydrogenase (NADP) (EC 1.1.1.79), encoded by AAFOLC_03860 or AAFOLC_20300 or AAFOLC_20345. Rhea 10992, 10993; KEGG R00465; MetaNetX MNXR100332.

Genes: AAFOLC_18280, AAFOLC_21805, AAFOLC_03860, AAFOLC_20345, AAFOLC_20300